Aliivibrio_salmonicida_A_A32_bc76__testmultiplegenomes_RAST_fbamodel_SEED_model (TheMEMOLab/SalmonMicrobialGenomeAtlas_SMGA): Starch and sucrose metabolism
Organism: Aliivibrio salmonicida
7 reactions and 5 genes.
The model file names no subsystems; reactions are grouped by the subsystem or pathway that their identifiers have in BiGG, VMH, KEGG or MetaCyc, so a group may be only a fragment of its pathway.

- ATP + Glucose-1-phosphate -> PPi + ADPglucose in the cytosol_0. ATP alpha D glucose 1 phosphate adenylyltransferase (EC 2.7.7.27), encoded by Aliivibrio_salmonicida_A_A32_bc76__testmultiplegenomes.RAST.CDS.3012.
- Phosphate + Maltose <-> D-Glucose + beta-D-Glucose 1-phosphate in the cytosol_0. Maltose phosphate 1 beta D glucosyltransferase (EC 2.4.1.8), encoded by Aliivibrio_salmonicida_A_A32_bc76__testmultiplegenomes.RAST.CDS.3008.
- Maltose + Maltotetraose <-> D-Glucose + Maltopentaose in the cytosol_0. Amylomaltase (maltotetraose) (EC 2.4.1.25, 2.4.1.8, 3.2.1.20), encoded by Aliivibrio_salmonicida_A_A32_bc76__testmultiplegenomes.RAST.CDS.3009.
- Maltose + Maltopentaose <-> D-Glucose + Maltohexaose in the cytosol_0. Amylomaltase (maltopentaose) (EC 2.4.1.25, 2.4.1.8, 3.2.1.20), encoded by Aliivibrio_salmonicida_A_A32_bc76__testmultiplegenomes.RAST.CDS.3009.
- H2O + Trehalose 6-phosphate <-> D-Glucose + D-glucose-6-phosphate in the cytosol_0. alpha,alpha-Trehalose-6-phosphate phosphoglucohydrolase (EC 3.2.1.122, 3.2.1.93), encoded by Aliivibrio_salmonicida_A_A32_bc76__testmultiplegenomes.RAST.CDS.3296.
- Maltose + Amylotriose <-> D-Glucose + Maltotetraose in the cytosol_0. Amylomaltase (maltotriose) (EC 2.4.1.25, 2.4.1.8, 3.2.1.20), encoded by Aliivibrio_salmonicida_A_A32_bc76__testmultiplegenomes.RAST.CDS.3009.
- H2O + CELB -> 2 D-Glucose in the cytosol_0. cellobiose glucohydrolase (EC 3.2.1.21, 3.2.1.74), encoded by Aliivibrio_salmonicida_A_A32_bc76__testmultiplegenomes.RAST.CDS.1666.

Genes: Aliivibrio_salmonicida_A_A32_bc76__testmultiplegenomes.RAST.CDS.3009, Aliivibrio_salmonicida_A_A32_bc76__testmultiplegenomes.RAST.CDS.3012, Aliivibrio_salmonicida_A_A32_bc76__testmultiplegenomes.RAST.CDS.3008, Aliivibrio_salmonicida_A_A32_bc76__testmultiplegenomes.RAST.CDS.3296, Aliivibrio_salmonicida_A_A32_bc76__testmultiplegenomes.RAST.CDS.1666